One subsystem of KBase model GCF_000512735.1, a genome-scale metabolic model of Thermocrinis ruber: 7 reactions and 4 genes.
The model file names no subsystems; reactions are grouped by the subsystem or pathway that their identifiers have in BiGG, VMH, KEGG or MetaCyc, so a group may be only a fragment of its pathway.

1. Undecaprenyl-diphosphate phosphohydrolase, EC 3.6.1.27
   H2O + Bactoprenyl diphosphate → Phosphate + 2 H+ + Undecaprenylphosphate  (cytosol)
   Genes: THERU_RS01820
   KEGG R05627

2. UDPMurAc(oyl-L-Ala-D-gamma-Glu-L-Lys-D-Ala-D-Ala):undecaprenyl-phosphate phospho-N-acetylmuramoyl-pentapeptide-transferase, EC 2.7.8.13
   Undecaprenylphosphate + UDPMurAc(oyl-L-Ala-D-gamma-Glu-L-Lys-D-Ala-D-Ala) ⇌ UMP + MurAc(oyl-L-Ala-D-gamma-Glu-L-Lys-D-Ala-D-Ala)-diphospho- undecaprenol  (cytosol)
   Genes: THERU_RS08115
   KEGG R05629

3. UDP-N-acetylmuramoyl-L-alanyl-gamma-D-glutamyl-meso-2,6-diaminopimeloyl-D-alanyl-D-alanine:undecaprenyl-phosphate phospho-N-acetylmuramoyl-pentapeptide-transferase, EC 2.7.8.13
   Undecaprenylphosphate + UDP-N-acetylmuramoyl-L-alanyl-D-glutamyl-6-carboxy-L-lysyl-D-alanyl- D-alanine ⇌ UMP + Undecaprenyl-diphospho-N-acetylmuramoyl-L-alanyl-D-glutamyl-meso-2-6-diaminopimeloyl-D-alanyl-D-alanine  (cytosol)
   Genes: THERU_RS08115
   KEGG R05630

4. UDP-N-acetyl-D-glucosamine:undecaprenyl-diphospho-N-acetylmuramoyl-L-alanyl-gamma-D-glutamyl-meso-2,6-diaminopimeloyl-D-alanyl-D-alanine 4-beta-N-acetylglucosaminlytransferase, EC 2.4.1.227
   UDP-N-acetylglucosamine + Undecaprenyl-diphospho-N-acetylmuramoyl-L-alanyl-D-glutamyl-meso-2-6-diaminopimeloyl-D-alanyl-D-alanine ⇌ UDP + Undecaprenyl-diphospho-N-acetylmuramoyl--N-acetylglucosamine-L-ala-D-glu-meso-2-6-diaminopimeloyl-D-ala-D-ala  (cytosol)
   Genes: THERU_RS06175
   KEGG R05032

5. Undecaprenyl-diphospho-N-acetylmuramoyl-(N-acetylglucosamine)-, EC 6.3.1.2
   ATP + NH3 + Undecaprenyl-diphospho-N-acetylmuramoyl--N-acetylglucosamine-L-ala-D-glu-meso-2-6-diaminopimeloyl-D-ala-D-ala → ADP + Phosphate + H+ + Undecaprenyl-diphospho-N-acetylmuramoyl-(N-acetylglucosamine)-L-alanyl-D-glutaminyl-meso-2,6-diaminopimeloyl-D-alanyl-D-alanine  (cytosol)
   Genes: THERU_RS06865

6. UDP-N-acetyl-D-glucosamine:N-acetyl-alpha-D-muramyl(oyl-L-Ala-gamma-D-Glu-L-Lys-D-Ala-D-Ala)-diphosphoundecaprenol 4-beta-N-acetylglucosaminlytransferase, EC 2.4.1.227
   UDP-N-acetylglucosamine + MurAc(oyl-L-Ala-D-gamma-Glu-L-Lys-D-Ala-D-Ala)-diphospho- undecaprenol ⇌ UDP + Undecaprenyl-diphospho-N-acetylmuramoyl-(N-acetylglucosamine)-L-alanyl-gamma-D-glutamyl-L-lysyl-D-alanyl-D-alanine  (cytosol)
   Genes: THERU_RS06175
   KEGG R05662

7. Undecaprenyl-diphospho-N-acetylmuramoyl-(N-acetylglucosamine)-L-alanyl-gamma-D-glutamyl-L-lysyl-D-alanyl-D-alanine:ammonia ligase (ADP-forming), EC 6.3.5.-
   ATP + NH3 + Undecaprenyl-diphospho-N-acetylmuramoyl-(N-acetylglucosamine)-L-alanyl-gamma-D-glutamyl-L-lysyl-D-alanyl-D-alanine → ADP + Phosphate + H+ + Undecaprenyl-diphospho-N-acetylmuramoyl-(N-acetylglucosamine)-L-alanyl-D-isoglutaminyl-L-lysyl-D-alanyl-D-alanine  (cytosol)
   Genes: THERU_RS06865
   KEGG R05030

Genes: THERU_RS06175, THERU_RS08115, THERU_RS06865, THERU_RS01820

Subsystem: Peptidoglycan biosynthesis